Pentose phosphate pathway - Aeromonas hydrophila subsp. hydrophila AL09-71
KEGG pathway ahr00030
Organism: Aeromonas hydrophila subsp. hydrophila AL09-71 (Prokaryotes > Bacteria > other Gammaproteobacteria > Aeromonas)
Projected from a reference pathway through KEGG orthologs, so not all of it need apply to this organism.
Class: Metabolism > Carbohydrate metabolism

The pentose phosphate pathway is a process of glucose turnover that produces NADPH as reducing equivalents and pentoses as essential parts of nucleotides. There are two different phases in the pathway. One is irreversible oxidative phase in which glucose-6P is converted to ribulose-5P by oxidative decarboxylation, and NADPH is generated. The other is reversible non-oxidative phase in which phosphorylated sugars are interconverted to generate xylulose-5P, ribulose-5P, and ribose-5P. Phosphoribosyl pyrophosphate (PRPP) formed from ribose-5P is an activated compound used in the biosynthesis of histidine and purine/pyrimidine nucleotides. This pathway map also shows the Entner-Doudoroff pathway where 6-P-gluconate is dehydrated and then cleaved into pyruvate and glyceraldehyde-3P.

Pentose phosphate pathway, non-oxidative phase, fructose-6P => ribose-5P (module M00007, complete in this genome):
Step 1: D-Fructose 6-phosphate + D-Glyceraldehyde 3-phosphate <=> D-Erythrose 4-phosphate + D-Xylulose 5-phosphate (R01067, EC 2.2.1.1). Catalysed by transketolase: V428_17425.
Step 2: D-Erythrose 4-phosphate + D-Fructose 6-phosphate <=> Sedoheptulose 7-phosphate + D-Glyceraldehyde 3-phosphate. Sedoheptulose 7-phosphate + D-Glyceraldehyde 3-phosphate <=> D-Erythrose 4-phosphate + D-Fructose 6-phosphate (R08575, EC 2.2.1.2). Catalysed by transaldolase: V428_17500.
Step 3: Sedoheptulose 7-phosphate + D-Glyceraldehyde 3-phosphate <=> D-Ribose 5-phosphate + D-Xylulose 5-phosphate (R01641, EC 2.2.1.1). Catalysed by transketolase: V428_17425.
Step 4: D-Xylulose 5-phosphate <=> D-Ribulose 5-phosphate. D-Ribulose 5-phosphate <=> D-Xylulose 5-phosphate (R01529, EC 5.1.3.1). Catalysed by ribulose-phosphate 3-epimerase: V428_17730.
Step 5: D-Ribulose 5-phosphate <=> D-Ribose 5-phosphate. D-Ribose 5-phosphate <=> D-Ribulose 5-phosphate (R01056, EC 5.3.1.6). Catalysed by ribose 5-phosphate isomerase A: V428_14990.

Pentose phosphate pathway (Pentose phosphate cycle) (module M00004, partly present):
Step 1: beta-D-Glucose 6-phosphate => D-Glucono-1,5-lactone 6-phosphate. Reaction R02736 or R10907. No gene is listed for this step.
Step 2: D-Glucono-1,5-lactone 6-phosphate => 6-Phospho-D-gluconate. D-Glucono-1,5-lactone 6-phosphate + H2O <=> 6-Phospho-D-gluconate (R02035, EC 3.1.1.31). Catalysed by 6-phosphogluconolactonase: V428_17045.
Step 3: 6-Phospho-D-gluconate => D-Ribulose 5-phosphate. Reaction R01528 or R10221. No gene is listed for this step.
Step 4: D-Ribulose 5-phosphate <=> D-Xylulose 5-phosphate. Reaction R01529 (V428_17730), as in step 4 of module M00007.
Step 5: From the product of step 3: D-Ribulose 5-phosphate <=> D-Ribose 5-phosphate. Reaction R01056 (V428_14990), as in step 5 of module M00007.
Step 6: D-Ribose 5-phosphate + D-Xylulose 5-phosphate <=> Sedoheptulose 7-phosphate + D-Glyceraldehyde 3-phosphate. Reaction R01641 (V428_17425), as in step 3 of module M00007.
Step 7: Sedoheptulose 7-phosphate + D-Glyceraldehyde 3-phosphate <=> D-Erythrose 4-phosphate + D-Fructose 6-phosphate. Reaction R08575 (V428_17500), as in step 2 of module M00007.
Step 8: D-Erythrose 4-phosphate + D-Xylulose 5-phosphate <=> D-Fructose 6-phosphate + D-Glyceraldehyde 3-phosphate. Reaction R01067 (V428_17425), as in step 1 of module M00007.
Step 9: D-Fructose 6-phosphate <=> alpha-D-Glucose 6-phosphate. alpha-D-Glucose 6-phosphate <=> D-Fructose 6-phosphate (R13199, EC 5.3.1.9). Catalysed by glucose-6-phosphate isomerase: pgi (V428_00870); glucose-6-phosphate isomerase, archaeal: V428_11555.
Step 10: alpha-D-Glucose 6-phosphate <=> beta-D-Glucose 6-phosphate (R02739, EC 5.3.1.9). Catalysed by glucose-6-phosphate isomerase: pgi; glucose-6-phosphate isomerase, archaeal: V428_11555.

Entner-Doudoroff pathway, glucose-6P => glyceraldehyde-3P + pyruvate (module M00008, partly present):
Step 1: beta-D-Glucose 6-phosphate => D-Glucono-1,5-lactone 6-phosphate. Reaction R02736. No gene is listed for this step.
Step 2: D-Glucono-1,5-lactone 6-phosphate => 6-Phospho-D-gluconate. Reaction R02035 (V428_17045), as in step 2 of module M00004.
Step 3: 6-Phospho-D-gluconate => 2-Dehydro-3-deoxy-6-phospho-D-gluconate. 6-Phospho-D-gluconate <=> 2-Dehydro-3-deoxy-6-phospho-D-gluconate + H2O (R02036, EC 4.2.1.12). Catalysed by phosphogluconate dehydratase: V428_01530.
Step 4: 2-Dehydro-3-deoxy-6-phospho-D-gluconate <=> D-Glyceraldehyde 3-phosphate + Pyruvate (R05605, EC 4.1.2.14). Catalysed by 2-dehydro-3-deoxyphosphogluconate aldolase / (4S)-4-hydroxy-2-oxoglutarate aldolase: V428_01535.

Formaldehyde assimilation, ribulose monophosphate pathway (module M00345, partly present):
Step 1: D-Ribulose 5-phosphate + Formaldehyde <=> D-arabino-Hex-3-ulose 6-phosphate. Reaction R05338. No gene is listed for this step.
Step 2: D-arabino-Hex-3-ulose 6-phosphate <=> D-Fructose 6-phosphate. Reaction R05339. No gene is listed for this step.
Step 3: D-Fructose 6-phosphate => D-Fructose 1,6-bisphosphate. ATP + D-Fructose 6-phosphate <=> ADP + D-Fructose 1,6-bisphosphate (R00756, EC 2.7.1.11). Catalysed by 6-phosphofructokinase 1: V428_11365.
Step 4: D-Fructose 1,6-bisphosphate <=> D-Glyceraldehyde 3-phosphate. D-Fructose 1,6-bisphosphate <=> Glycerone phosphate + D-Glyceraldehyde 3-phosphate (R01068, EC 4.1.2.13). Catalysed by fructose-bisphosphate aldolase, class II: V428_04175.

Further reactions:
* D-Ribose 5-phosphate <=> 5-Phospho-alpha-D-ribose 1-diphosphate. ATP + D-Ribose 5-phosphate <=> AMP + 5-Phospho-alpha-D-ribose 1-diphosphate (R01049, EC 2.7.6.1). Catalysed by ribose-phosphate pyrophosphokinase: V428_17575.
* D-Fructose 1,6-bisphosphate => D-Fructose 6-phosphate. D-Fructose 1,6-bisphosphate + H2O <=> D-Fructose 6-phosphate + Orthophosphate (R00762, EC 3.1.3.11). Catalysed by fructose-1,6-bisphosphatase II: V428_02535; fructose-1,6-bisphosphatase I: V428_13325.
* alpha-D-Glucose 6-phosphate <=> beta-D-Fructose 6-phosphate (R02740, EC 5.3.1.9). Catalysed by glucose-6-phosphate isomerase: pgi; glucose-6-phosphate isomerase, archaeal: V428_11555.
* D-Gluconic acid => 6-Phospho-D-gluconate. ATP + D-Gluconic acid <=> ADP + 6-Phospho-D-gluconate (R01737, EC 2.7.1.12). Catalysed by gluconokinase: idnK (V428_01525).
* D-Ribose <=> D-Ribose 5-phosphate. ATP + D-Ribose <=> ADP + D-Ribose 5-phosphate (R01051, EC 2.7.1.15). Catalysed by ribokinase: V428_11720.
* alpha-D-Ribose 1-phosphate <=> D-Ribose 5-phosphate (R01057, EC 5.4.2.2, 5.4.2.7). Catalysed by phosphoglucomutase: V428_08760; phosphopentomutase: V428_20205.
* 2-Deoxy-D-ribose 1-phosphate <=> 2-Deoxy-D-ribose 5-phosphate (R02749, EC 5.4.2.7). Catalysed by phosphopentomutase: V428_20205.
* 2-Deoxy-D-ribose 5-phosphate <=> D-Glyceraldehyde 3-phosphate. 2-Deoxy-D-ribose 5-phosphate <=> D-Glyceraldehyde 3-phosphate + Acetaldehyde (R01066, EC 4.1.2.4). Catalysed by deoxyribose-phosphate aldolase: V428_05360, V428_20215.
* Deoxyribose <=> 2-Deoxy-D-ribose 5-phosphate. 2-Deoxy-D-ribose 5-phosphate + ADP <=> Deoxyribose + ATP (R02750, EC 2.7.1.15). Catalysed by ribokinase: V428_11720.

Modules complete in this genome:
* PRPP biosynthesis, ribose-5P => PRPP (M00005)
* Pentose phosphate pathway, non-oxidative phase, fructose-6P => ribose-5P (M00007)
